AGORA2 Escherichia coli O104 H4 str 11 4632 C3: Ascorbate and aldarate metabolism
Organism: Escherichia coli O104 H4 str 11 4632 C3
8 reactions and 10 genes.

1. 2-Dehydro-3-deoxy-L-arabinonate hydro-lyase, EC 4.2.1.43
   2-Dehydro-3-deoxy-L-pentonate => 2,5-Dioxopentanoate + H2O  (cytosol)
   Genes: EUMG_RS21865 or WP_000048190.1
   MetaNetX MNXR7131

2. L-ascorbate 6-phosphate lactonase, EC 3.1.1.-
   L-ascorbate-6-phosphate + H2O => 3-keto-L-gulonate-6-phosphate + H+  (cytosol)
   Genes: EUMG_RS10370
   MetaNetX MNXR68413

3. galactarate dehydratase, EC 4.2.1.42
   D-Galactarate => 5-Dehydro-4-deoxy-D-glucarate + H2O  (cytosol)
   Genes: EUMG_RS16205 or (WP_001226604.1 or EUMG_RS12590)
   MetaNetX MNXR2498

4. 5-dehydro-4-deoxyglucarate aldolase, EC 4.1.2.20
   5-Dehydro-4-deoxy-D-glucarate => 2-Hydroxy-3-oxopropanoate + Pyruvate  (cytosol)
   Genes: EUMG_RS16215
   MetaNetX MNXR2674

5. 2-dehydro-3-deoxyglucarate aldolase (EC 4.1.2.20)
   2-Hydroxy-3-oxopropanoate + Pyruvate <=> 2-Dehydro-3-deoxy-D-glucarate  (cytosol)
   Genes: EUMG_RS16215
   MetaNetX MNXR6097

6. glucarate dehydratase, EC 4.2.1.40
   D-glucarate(2-) => 5-Dehydro-4-deoxy-D-glucarate + H2O  (cytosol)
   Genes: WP_000098237.1 or EUMG_RS18325
   MetaNetX MNXR2675

7. D-glucarate hydro-lyase, EC 4.2.1.40
   D-glucarate(2-) => 2-Dehydro-3-deoxy-D-glucarate + H2O  (cytosol)
   Genes: WP_000098237.1 or EUMG_RS18325
   MetaNetX MNXR17798

8. L-Gulono-1,4-lactone lactonohydrolase
   L-gulono-1,4-lactone + H2O <=> L-gulonate + H+  (cytosol)
   Genes: WP_000635545.1

Genes: EUMG_RS21865, WP_000048190.1, EUMG_RS16215, EUMG_RS10370, EUMG_RS16205, WP_001226604.1, EUMG_RS12590, WP_000098237.1, EUMG_RS18325, WP_000635545.1